Glutamate metabolism in Streptococcus pneumoniae GA13455
Subsystem of AGORA2 Streptococcus pneumoniae GA13455, a genome-scale metabolic model of Streptococcus pneumoniae GA13455, version 2.01. It holds 6 reactions and 5 genes.

- D-Glutamate <=> L-glutamate in the cytosol. glutamate racemase (EC 5.1.1.3), encoded by 760771.3.1769.peg.
- 2-Oxoglutarate + L-alanine <=> L-glutamate + Pyruvate in the cytosol. L-Alanine Transaminase (EC 2.6.1.2), encoded by 760771.3.1913.peg.
- ATP + L-glutamate + Ammonium => ADP + L-glutamine + H+ + phosphate in the cytosol. Glutamine Synthetase (EC 6.3.1.2), encoded by 760771.3.504_18.peg.
- 2 L-glutamate + NADP+ <=> 2-Oxoglutarate + L-glutamine + H+ + NADPH in the cytosol. L-Glutamate:NADP+ oxidoreductase (transaminating) (EC 1.4.1.13), encoded by SPAR30_RS10005 and unknown gene.
- L-glutamate + H2O + NADP+ <=> 2-Oxoglutarate + H+ + NADPH + Ammonium in the cytosol. glutamate dehydrogenase (NADP) (EC 1.4.1.4), encoded by 760771.3.1254_8.peg.
- 1-Pyrroline-5-carboxylate + 2 H2O + NAD+ => L-glutamate + H+ + NADH in the cytosol. 1-pyrroline-5-carboxylate dehydrogenase (EC 1.5.1.12), no gene assigned.